De Novo Triacylglycerol Biosynthesis TG(21:0/a-25:0/15:0) (SMP0035638, PW036540)

Organism: Homo sapiens
Category: Metabolic

Description
A triglyceride (TG, triacylglycerol, TAG, or triacylglyceride) is an ester derived from glycerol and three fatty acids. Triglycerides are the main constituents of body fat in humans and other animals, as well as vegetable fat. They are also present in the blood to enable the bidirectional transference of adipose fat and blood glucose from the liver, and are a major component of human skin oils. (Wikipedia) De novo biosynthesis of triglycerides is also known as the phosphatidic acid pathway, and it is mainly associated with the liver and adipose tissue. All membrane-localized enzymes are coloured dark green in the image. First, dihydroxyacetone phosphate (or glycerone phosphate) from glycolysis is used by the cytosolic enzyme glycerol-3-phosphate dehydrogenase [NAD(+)] to synthesize sn-glycerol 3-phosphate. Second, the mitochondrial outer membrane enzyme glycerol-3-phosphate acyltransferase esterifies an acyl-group to the sn-1 position of sn-glycerol 3-phosphate to form 1-acyl-sn-glycerol 3-phosphate (lysophosphatidic acid or LPA). The next three steps are localized to the endoplasmic reticulum membrane. The enzyme 1-acyl-sn-glycerol-3-phosphate acyltransferase converts LPA into phosphatidic acid (1,2-diacyl-sn-glycerol 3-phosphate) by esterifying an acyl-group to the sn-2 position of the glycerol backbone. Next, magnesium-dependent phosphatidate phosphatase catalyzes the conversion of phosphatidic acid into diacylglycerol. Last, the enzyme diacylglycerol O-acyltransferase synthesizes triacylglycerol from diacylglycerol and a fatty acyl-CoA.

Reactions
1. NADH + Dihydroxyacetone phosphate + Hydrogen Ion => NAD + Glycerol 3-phosphate; enzyme: Glycerol-3-phosphate dehydrogenase [NAD(+)], cytoplasmic (GPD1)
2. Heneicosanoyl-CoA + Glycerol 3-phosphate => Coenzyme A + LPA(21:0/0:0); enzyme: Glycerol-3-phosphate acyltransferase 1, mitochondrial (GPAM)
3. LPA(21:0/0:0) + Anteisopentacosanoyl-CoA => Coenzyme A + PA(21:0/a-25:0); enzyme: 1-acyl-sn-glycerol-3-phosphate acyltransferase alpha (AGPAT1)
4. Water + PA(21:0/a-25:0) => DG(21:0/a-25:0/0:0) + Phosphate; enzyme: Phosphatidate phosphatase LPIN1 (LPIN1)
5. Pentadecanoyl-CoA + DG(21:0/a-25:0/0:0) => Coenzyme A + TG(21:0/a-25:0/15:0); enzyme: Diacylglycerol O-acyltransferase 1 (DGAT1)

Linked pathways
Glycolysis via Dihydroxyacetone phosphate

Proteins
Glycerol-3-phosphate acyltransferase 1, mitochondrial (GPAM, Q9HCL2); Glycerol-3-phosphate dehydrogenase [NAD(+)], cytoplasmic (GPD1, P21695); 1-acyl-sn-glycerol-3-phosphate acyltransferase alpha (AGPAT1, Q99943); Diacylglycerol O-acyltransferase 1 (DGAT1, O75907); Phosphatidate phosphatase LPIN1 (LPIN1, Q14693)

Metabolites
Anteisopentacosanoyl-CoA; Coenzyme A; DG(21:0/a-25:0/0:0); Dihydroxyacetone phosphate; Glycerol 3-phosphate; Heneicosanoyl-CoA; Hydrogen Ion; LPA(21:0/0:0); NAD; NADH; PA(21:0/a-25:0); Pentadecanoyl-CoA; Phosphate; TG(21:0/a-25:0/15:0); Water

References
PMID 18238778, PMID 21873652, PMID 16214399, PMID 8944226, PMID 24549054, PMID 7772607, PMID 14702039, PMID 17974005